Results_151006_Aerobic_0.25_iMM904_NADcorrected_1127_FTHFLm_Rintala_Aerobic (tlawrence3/Tasmanian-Devil): Threonine and Lysine Metabolism
Organism: Saccharomyces cerevisiae S288C
12 reactions and 9 genes.
The model file names no subsystems; reactions are grouped by the subsystem or pathway that their identifiers have in BiGG, VMH, KEGG or MetaCyc, so a group may be only a fragment of its pathway.

1. L aminoadipate semialdehyde dehydrogenase  NADPH, EC 1.2.1.95, 1.2.1.
   L 2 Aminoadipate + ATP + H + Nicotinamide adenine dinucleotide phosphate reduced → L 2 Aminoadipate 6 semialdehyde + AMP + NADP+ + Diphosphate  (cytosol)
   Genes: LYS2 and LYS5

2. Saccharopine dehydrogenase  NADP  L glutamate forming, EC 1.5.1.10, 1.5.1.9
   L 2 Aminoadipate 6 semialdehyde + L_Glutamate + H + Nicotinamide adenine dinucleotide phosphate reduced ⇌ H2O + NADP+ + L_Saccharopine  (cytosol)
   Genes: LYS9

3. Saccharopine dehydrogenase  NAD  L lysine forming, EC 1.5.1.7
   H2O + NAD+ + L_Saccharopine ⇌ 2_Oxoglutarate + H + L_Lysine + Nicotinamide adenine dinucleotide reduced  (cytosol)
   Genes: LYS1

4. L aminoadipate semialdehyde dehydrogenase  NADH, EC 1.2.1.31
   L 2 Aminoadipate + ATP + H + Nicotinamide adenine dinucleotide reduced → L 2 Aminoadipate 6 semialdehyde + AMP + NAD+ + Diphosphate  (cytosol)
   Genes: LYS2 and LYS5

5. Homoserine kinase, EC 2.7.1.39
   ATP + L_Homoserine → ADP + H + O Phospho L homoserine  (cytosol)
   Genes: THR1

6. Threonine synthase, EC 4.2.3.1
   H2O + O Phospho L homoserine → Phosphate + L_Threonine  (cytosol)
   Genes: THR4

7. 2 methylcitrate dehydratase  mitochondrial
   2 Hydroxybutane 1 2 4 tricarboxylate ⇌ But 1 ene 1 2 4 tricarboxylate + H2O  (mitochondrion)

8. Homoacontinate hydratase  mitochondrial, EC 4.2.1.114, 4.2.1.36
   But 1 ene 1 2 4 tricarboxylate + H2O ⇌ Homoisocitrate  (mitochondrion)
   Genes: LYS4

9. Homoisocitrate dehydrogenase, EC 1.1.1.155, 1.1.1.286, 1.1.1.87
   Homoisocitrate + NAD+ ⇌ H + Nicotinamide adenine dinucleotide reduced + Oxaloglutarate  (mitochondrion)
   Genes: LYS12

10. Non enzymatic reaction, EC 1.1.1.286, 1.1.1.87
   H + Oxaloglutarate ⇌ 2_Oxoadipate + CO2  (mitochondrion)

11. L threonine deaminase  mitochondrial, EC 4.3.1.19
   L_Threonine → 2_Oxobutanoate + Ammonium  (mitochondrion)
   Genes: ILV1

12. 2 Oxobutanoate dehydrogenase
   2_Oxobutanoate + Coenzyme_A + NAD+ → CO2 + Nicotinamide adenine dinucleotide reduced + Propanoyl_CoA  (mitochondrion)